Pathway: Tyrosine metabolism - Streptomyces sp. BRB040
KEGG pathway stbr00350
Organism: Streptomyces sp. BRB040 (Prokaryotes > Bacteria > Actinomycetota > Streptomyces)
Derived from the reference map by orthology, which does not show that the pathway is active here.
Only part of this genome's gene assignments is listed here.
Class: Metabolism > Amino acid metabolism

Reactions
- Homogentisate => 4-Maleylacetoacetate. Homogentisate + Oxygen <=> 4-Maleylacetoacetate (R02519, EC 1.13.11.5). Catalysed by homogentisate 1,2-dioxygenase: hmgA (ABDE16_29050).
- 4-Fumarylacetoacetate => Acetoacetate + Fumarate. Acetoacetate + Fumarate <=> 4-Fumarylacetoacetate + H2O (R01364, EC 3.7.1.2). Catalysed by fumarylacetoacetase: fahA (ABDE16_15465).
- Tyramine => 4-Hydroxyphenylacetaldehyde. Tyramine + H2O + Oxygen <=> 4-Hydroxyphenylacetaldehyde + Ammonia + Hydrogen peroxide (R02382, EC 1.4.3.4). Catalysed by monoamine oxidase: ABDE16_17185.
- Dopamine => 3,4-Dihydroxyphenylacetaldehyde. Dopamine + H2O + Oxygen <=> 3,4-Dihydroxyphenylacetaldehyde + Ammonia + Hydrogen peroxide (R04300, EC 1.4.3.4). Catalysed by monoamine oxidase: ABDE16_17185.
- 3-Methoxytyramine => 3-Methoxy-4-hydroxyphenylacetaldehyde. 3-Methoxytyramine + H2O + Oxygen <=> 3-Methoxy-4-hydroxyphenylacetaldehyde + Hydrogen peroxide + Ammonia (R04890, EC 1.4.3.4). Catalysed by monoamine oxidase: ABDE16_17185.
- L-Noradrenaline => 3,4-Dihydroxymandelaldehyde. L-Noradrenaline + H2O + Oxygen <=> 3,4-Dihydroxymandelaldehyde + Ammonia + Hydrogen peroxide (R02532, EC 1.4.3.4). Catalysed by monoamine oxidase: ABDE16_17185.
- L-Normetanephrine => 3-Methoxy-4-hydroxyphenylglycolaldehyde. L-Normetanephrine + H2O + Oxygen <=> 3-Methoxy-4-hydroxyphenylglycolaldehyde + Ammonia + Hydrogen peroxide (R04893, EC 1.4.3.4). Catalysed by monoamine oxidase: ABDE16_17185.
- L-Adrenaline => 3,4-Dihydroxymandelaldehyde. L-Adrenaline + H2O + Oxygen <=> 3,4-Dihydroxymandelaldehyde + Methylamine + Hydrogen peroxide (R02919, EC 1.4.3.4). Catalysed by monoamine oxidase: ABDE16_17185.
- L-Metanephrine => 3-Methoxy-4-hydroxyphenylglycolaldehyde. L-Metanephrine + H2O + Oxygen <=> 3-Methoxy-4-hydroxyphenylglycolaldehyde + Hydrogen peroxide + Methylamine (R04894, EC 1.4.3.4). Catalysed by monoamine oxidase: ABDE16_17185.
